Cardiolipin Biosynthesis CL(i-13:0/i-18:0/i-12:0/a-15:0) (SMP0058958, PW059893)

Organism: Homo sapiens
Category: Disease

Summary:
Cardiolipin (CL) is an important component of the inner mitochondrial membrane where it constitutes about 20% of the total lipid composition. It is essential for the optimal function of numerous enzymes that are involved in mitochondrial energy metabolism. (Wikipedia) Cardiolipin biosynthesis occurs mainly in the mitochondria, but there also exists an alternative synthesis route for CDP-diacylglycerol that takes place in the endoplasmic reticulum. This second route may supplement this pathway. All membrane-localized enzymes are coloured dark green in the image. First, dihydroxyacetone phosphate (or glycerone phosphate) from glycolysis is used by the cytosolic enzyme glycerol-3-phosphate dehydrogenase [NAD(+)] to synthesize sn-glycerol 3-phosphate. Second, the mitochondrial outer membrane enzyme glycerol-3-phosphate acyltransferase esterifies an acyl-group to the sn-1 position of sn-glycerol 3-phosphate to form 1-acyl-sn-glycerol 3-phosphate (lysophosphatidic acid or LPA). Third, the enzyme 1-acyl-sn-glycerol-3-phosphate acyltransferase converts LPA into phosphatidic acid (PA or 1,2-diacyl-sn-glycerol 3-phosphate) by esterifying an acyl-group to the sn-2 position of the glycerol backbone. PA is then transferred to the inner mitochondrial membrane to continue cardiolipin synthesis. Fourth, magnesium-dependent phosphatidate cytidylyltransferase catalyzes the conversion of PA into CDP-diacylglycerol. Fifth, CDP-diacylglycerol--glycerol-3-phosphate 3-phosphatidyltransferase synthesizes phosphatidylglycerophosphate (PGP). Sixth, phosphatidylglycerophosphatase and protein-tyrosine phosphatase dephosphorylates PGP to form phosphatidylglycerol (PG). Last, cardiolipin synthase catalyzes the synthesis of cardiolipin by transferring a phosphatidyl group from a second CDP-diacylglycerol to PG. It requires a divalent metal cation cofactor. Newly synthesized cardiolipins undergo remodeling, a process carried out by the enzyme tafazzin. A mutated tafazzin gene disrupts this post-synthetic remodeling and causes Barth syndrome (BTHS), an X-linked human disease (PMID: 16973164). BTHS patients seem to lack acyl specificity and consequently, many potential cardiolipin species can exist (PMID: 16226238).

Steps:
1. NADH + Dihydroxyacetone phosphate + Hydrogen Ion => NAD + Glycerol 3-phosphate; enzyme: Glycerol-3-phosphate dehydrogenase [NAD(+)], cytoplasmic (GPD1)
2. Isotridecanoyl-CoA + Glycerol 3-phosphate => Coenzyme A + LPA(i-13:0/0:0); enzyme: Glycerol-3-phosphate acyltransferase 1, mitochondrial (GPAM)
3. LPA(i-13:0/0:0) + Isooctadecanoyl-CoA => Coenzyme A + PA(i-13:0/i-18:0); enzyme: 1-acyl-sn-glycerol-3-phosphate acyltransferase epsilon (AGPAT5)
4. Cytidine triphosphate + PA(i-13:0/i-18:0) => CDP-DG(i-13:0/i-18:0) + Pyrophosphate; enzyme: Phosphatidate cytidylyltransferase 2 (CDS2); EC 2.7.7.41
5. CDP-DG(i-13:0/i-18:0) + Glycerol 3-phosphate => Cytidine monophosphate + PGP(i-13:0/i-18:0); enzyme: CDP-diacylglycerol--glycerol-3-phosphate 3-phosphatidyltransferase, mitochondrial (PGS1); EC 2.7.8.5
6. PGP(i-13:0/i-18:0) + Water => PG(i-13:0/i-18:0) + Phosphate; enzyme: Phosphatidylglycerophosphatase and protein-tyrosine phosphatase 1 (PTPMT1)
7. PG(i-13:0/i-18:0) + CDP-DG(i-12:0/a-15:0) => Cytidine monophosphate + CL(i-13:0/i-18:0/i-12:0/a-15:0); enzyme: Cardiolipin synthase (CRLS1)

Linked pathways:
Glycolysis via Dihydroxyacetone phosphate

Proteins:
Phosphatidate cytidylyltransferase 2 (CDS2, O95674); Cardiolipin synthase (CRLS1, Q9UJA2); CDP-diacylglycerol--glycerol-3-phosphate 3-phosphatidyltransferase, mitochondrial (PGS1, Q32NB8); Glycerol-3-phosphate acyltransferase 1, mitochondrial (GPAM, Q9HCL2); Glycerol-3-phosphate dehydrogenase [NAD(+)], cytoplasmic (GPD1, P21695); Phosphatidylglycerophosphatase and protein-tyrosine phosphatase 1 (PTPMT1, Q8WUK0); 1-acyl-sn-glycerol-3-phosphate acyltransferase epsilon (AGPAT5, Q9NUQ2)

Metabolites:
CDP-DG(i-12:0/a-15:0); CDP-DG(i-13:0/i-18:0); CL(i-13:0/i-18:0/i-12:0/a-15:0); Coenzyme A; Cytidine monophosphate; Cytidine triphosphate; Dihydroxyacetone phosphate; Glycerol 3-phosphate; Hydrogen Ion; Isooctadecanoyl-CoA; Isotridecanoyl-CoA; LPA(i-13:0/0:0); NAD; NADH; PA(i-13:0/i-18:0); PG(i-13:0/i-18:0); PGP(i-13:0/i-18:0); Phosphate; Pyrophosphate; Water

References:
PMID 16678169, PMID 21173190, PMID 22409430, PMID 18238778, PMID 16460752, PMID 24549054, PMID 7772607, PMID 14702039, PMID 17974005